One subsystem of 1496.5992.PATRIC.KEGGprot.bhi (csbl/cdifficile_diet_interactions), a genome-scale metabolic model of an organism or community that the file does not name: 39 reactions and 46 genes.
The model file names no subsystems; reactions are grouped by the subsystem or pathway that their identifiers have in BiGG, VMH, KEGG or MetaCyc, so a group may be only a fragment of its pathway.
Identifiers like fgo:C4N16_00305 are KEGG genes, often of other species, which seem to stand in for this genome's matching genes.

- Precorrin 3B + S-Adenosyl-L-methionine ⇌ Precorrin 4 + S-Adenosyl-homocysteine + 2 H+ in the cytosol. S-Adenosyl-L-methionine:precorrin-3B C17-methyltransferase (EC 2.1.1.131), encoded by fgo:C4N16_00305 or cdf:CD630_34240.
- Cobalt-precorrin 3 + S-Adenosyl-L-methionine ⇌ Cobalt-precorrin 4 + S-Adenosyl-homocysteine + H+ in the cytosol. precorrin-3B C17-methyltransferase (EC 2.1.1.131), encoded by fgo:C4N16_00305 or cdf:CD630_34240.
- S-Adenosyl-L-methionine + Cobalt-precorrin 5B ⇌ Cobalt-precorrin 6 + S-Adenosyl-homocysteine + H+ in the cytosol. S-Adenosyl-L-Methionine:Cobalt-Precorrin-5B (C1)-Methyltransferase (EC 2.1.1.195), encoded by fpr:FP2_02770 or shi:Shel_21220 or cdf:CD630_34290 or fpa:FPR_29210 or pth:PTH_0951.
- S-Adenosyl-L-methionine + Precorrin 4 ⇌ Precorrin 5 + S-Adenosyl-homocysteine + H+ in the cytosol. S-adenosyl-L-methionine:precorrin-4 C11 methyltransferase (EC 2.1.1.133), encoded by cdf:CD630_34260.
- S-Adenosyl-L-methionine + Cobalt-precorrin 4 ⇌ S-Adenosyl-homocysteine + Cobalt-precorrin 5 in the cytosol. Precorrin-4 C11-Methyltransferase (EC 2.1.1.133), encoded by cdf:CD630_34260.
- 2 S-Adenosyl-L-methionine + UroporphyrinogenIII ⇌ Precorrin 2 + 2 S-Adenosyl-homocysteine + H+ in the cytosol. Uroporphyrinogen Methyltransferase (EC 2.1.1.107), encoded by cdf:CD630_34200.
- NAD + Precorrin 2 ⇌ NADH + 2 H+ + Sirohydrochlorin in the cytosol. S-Adenosyl-L-methionine:uroporphyrin-III C-methyltransferase (EC 1.3.1.76), encoded by cdf:CD630_34180.
- Sirohydrochlorin + Co2+ ⇌ Cobalt-precorrin 2 + 2 H+ in the cytosol. Anaerobic Cobalt Chelatase (EC 4.99.1.3), encoded by kal:KALB_1452 or cdf:CD630_34220.
- Sirohydrochlorin + Fe2+ ⇌ Siroheme + 2 H+ in the cytosol. Sirohydrochlorin Ferrochelatase (EC 4.99.1.4), encoded by cdf:CD630_34180.
- Cobalt-precorrin 5 + H2O ⇌ Acetaldehyde + Cobalt-precorrin 5B + H+ in the cytosol. Cobalt-Precorrin5A Hydrolase (EC 3.7.1.12), encoded by cdf:CD630_34250.
- NADPH + 2 H+ + Cobalt-precorrin 6 ⇌ Cobalt-precorrin 6B + NADP in the cytosol. precorrin-6A reductase (EC 1.3.1.54), encoded by cdf:CD630_34230.
- 4 Fe2+ + O2 + 4 H+ ⇌ 4 fe3 + 2 H2O in the cytosol. Ferroxidase, Iron Ii:Oxygen Oxidoreductase (EC 1.16.3.1), encoded by hcv:FTV88_2344 or cdf:CD630_28650 or tep:TepRe1_0133 or saci:Sinac_7157.
- Dimethylbenzimidazole + Nicotinate ribonucleotide ⇌ H+ + Niacin + alpha-Ribazole 5'-phosphate in the cytosol. CobT (EC 2.4.2.21), encoded by cdf:CD630_34390.
- alpha-Ribazole 5'-phosphate + H2O → alpha-Ribazole + Phosphate in the cytosol. alpha-ribazole 5-phosphate phosphatase (EC 3.1.3.73), encoded by thep:DYI95_010310 or cdc:CD196_3212.
- Adenosylcobinamide-GDP + alpha-Ribazole ⇌ Calomide + H+ + GMP in the cytosol. Cobs (EC 2.7.8.26), encoded by cdf:CD630_34370.
- Cbl + ATP ⇌ Triphosphate + Calomide in the cytosol. Atp:Cob(I)Alamin Co-Beta-Adenosyltransferase (EC 2.5.1.17), encoded by cdf:CD630_19190.
- Cobalt-precorrin 8 ⇌ H+ + Cobyrinate in the cytosol. precorrin-8X methylmutase (EC 5.4.1.2, 5.4.99.60), encoded by cdf:CD630_34300.
- Cobyrinate + 2 H2O + 2 ATP + 2 L-Glutamine ⇌ 2 ADP + 2 Phosphate + 2 L-Glutamate + 2 H+ + Cob(II)yrinate diamide in the cytosol. Cobyrinate:L-Glutamine Amido-Ligase (Adp-Forming) (EC 6.3.5.11), encoded by cdc:CD196_3210.
- Hydrogenobyrinate + 2 H2O + 2 ATP + 2 L-Glutamine ⇌ 2 ADP + 2 Phosphate + 2 L-Glutamate + 2 H+ + Hydrogenobyrinate diamide in the cytosol. rxn06887 (EC 6.3.5.9), encoded by cdc:CD196_3210.
- Adenosyl cobyrinate diamide + 4 H2O + 4 ATP + 4 L-Glutamine ⇌ Adenosylcobyric acid + 4 ADP + 4 Phosphate + 4 L-Glutamate + 4 H+ in the cytosol. adenosylcobyric acid synthase (glutamine-hydrolysing) (EC 6.3.5.10), encoded by cdf:CD630_34350.
- Adenosylcobyric acid + ATP + (R)-1-Aminopropan-2-yl phosphate ⇌ ADP + Phosphate + H+ + Adenosyl cobinamide phosphate in the cytosol. Adenosylcobinamide-Phosphate Synthase (EC 6.3.1.10), encoded by cdc:CD196_3209 or thv:ADU37_CDS17790.
- Adenosyl cobinamide phosphate + GTP ⇌ Adenosylcobinamide-GDP + PPi in the cytosol. Adenosyl cobinamide phosphate guanyltransferase (EC 2.7.7.62), encoded by nid:NPIRD3C_0475 or cdf:CD630_34380.
- GTP + Adenosyl cobinamide ⇌ GDP + H+ + Adenosyl cobinamide phosphate in the cytosol. rxn04413 (EC 2.7.1.156), encoded by cdf:CD630_34380.
- Adenosyl cobinamide + ATP ⇌ Adenosyl cobinamide phosphate + ADP + H+ in the cytosol. Adenosyl cobinamide kinase (EC 2.7.1.156), encoded by cdf:CD630_34380.
- 1-Aminopropan-2-ol + ATP + Adenosylcobyric acid ⇌ Adenosyl cobinamide + ADP + Phosphate + H+ in the cytosol. adenosylcobyric acid:(R)-1-aminopropan-2-ol ligase (ADP-forming) (EC 6.3.1.10), encoded by cdc:CD196_3209 or thv:ADU37_CDS17790.
- Co2+ + Hydrogenobyrinate diamide + H2O + ATP ⇌ Cob(II)yrinate diamide + ADP + Phosphate + 5 H+ in the cytosol. Hydrogenobyrinic-Acid-A,C-Diamide:Cobalt Cobalt-Ligase (Adp-Forming) (EC 6.6.1.2), encoded by ruk:A4V00_03225.
- Precorrin 8 + 3 H+ ⇌ Hydrogenobyrinate in the cytosol. Precorrin 8X 11,12-methylmutase (EC 5.4.1.2, 5.4.99.61), encoded by cdf:CD630_34300.
- Precorrin 6B + NADP ⇌ Precorrin 6A + NADPH + H+ in the cytosol. precorrin-6Y:NADP+ oxidoreductase (EC 1.3.1.54), encoded by cdf:CD630_34230.
- UroporphyrinogenI + 4 H+ → CoproporphyrinogenI + 4 CO2 in the cytosol. RXN-10642 (EC 4.1.1.37), encoded by cdc:CD196_1655.
- ATP + L-Threonine ⇌ ADP + H+ + L-Threonine phosphate in the cytosol. threonine-phosphate synthase (EC 2.7.1.-, 2.7.1.177), encoded by cdf:CD630_34310.
- L-Threonine phosphate + H+ → (R)-1-Aminopropan-2-yl phosphate + CO2 in the cytosol. L-threonine-O-3-phosphate carboxy-lyase (EC 4.1.1.81), encoded by cdf:CD630_34320 or cdc:CD196_2533.
- L-Glutamate1-semialdehyde ⇌ 5-Aminolevulinate in the cytosol. (S)-4-Amino-5-oxopentanoate 4,5-aminomutase (EC 5.4.3.8), encoded by ncn:BZZ01_15460.
- 2 5-Aminolevulinate → 2 H2O + H+ + Porphobilinogen in the cytosol. 5-Aminolevulinate hydro-lyase(adding 5-aminolevulinate and (EC 4.2.1.24), encoded by cdf:CD630_34190.
- 4 Porphobilinogen + H2O → 4 NH3 + Hydroxymethylbilane in the cytosol. (4-[2-carboxyethyl]-3-[carboxymethyl]pyrrol-2-yl)methyltransferase (hydrolysing) (EC 2.5.1.61, 4.3.1.8), encoded by cdc:CD196_3197.
- Hydroxymethylbilane ⇌ UroporphyrinogenIII + H2O in the cytosol. Hydroxymethylbilane hydro-lyase(cyclizing) (EC 4.2.1.75), encoded by ial:IALB_0540 or cdf:CD630_34200.
- 4 H+ + UroporphyrinogenIII → 4 CO2 + CoproporphyrinogenIII in the cytosol. Uroporphyrinogen Iii Decarboxylase (EC 4.1.1.37), encoded by cdc:CD196_1655.
- CoproporphyrinogenIII + 2 S-Adenosyl-L-methionine ⇌ 2 5'-Deoxyadenosine + 2 CO2 + 2 L-Methionine + ProtoporphyrinogenIX in the cytosol. Coproporphyrinogen-Iii:S-Adenosyl-L-Methionine Oxidoreductase(Decarboxylating) (EC 1.3.98.3, 1.3.99.22), encoded by dca:Desca_0473 or roc:HF520_03170 or hcv:FTV88_0524 or grl:LPB144_08830.
- ProtoporphyrinogenIX + 3 mql7 ⇌ Protoporphyrin + 3 Menaquinol in the cytosol. protoporphyrinogen IX:menaquinone oxidoreductase (EC 1.3.5.3), encoded by cdf:CD630_16790 or mhaz:BHR79_08075.
- Mg + H2O + ATP + Protoporphyrin ⇌ Mg-protoporphyrin IX + ADP + Phosphate + 3 H+ in the cytosol. Magnesium-protoporphyrin IX chelatase (EC 6.6.1.1), encoded by cyb:CYB_0714.

Subsystem: Porphyrin and chlorophyll metabolism